AGORA2 Citrobacter freundii str ballerup 7851 39: Nucleotide sugar metabolism
Organism: Citrobacter freundii str ballerup 7851 39
8 reactions and 14 genes.

1. GTP:alpha-D-glucose-1-phosphate guanylyltransferase
   D-Glucose 1-phosphate + GTP + H+ → GDP-glucose + Diphosphate  (cytosol)
   Genes: WP_016152452.1 or CFB_RS03445

2. CDP-3,6-dideoxy-D-glucose 2-epimerase
   CDP-3,6-dideoxy-D-glucose ⇌ CDP-3,6-dideoxy-D-mannose  (cytosol)
   Genes: CFB_RS23830 or CFB_RS09860

3. ADP:glucose-1-phosphate adenylyltransferase
   ADP + D-Glucose 1-phosphate + H+ ⇌ ADP alpha-D-glucoside(2-) + phosphate  (cytosol)
   Genes: WP_019077558.1

4. Glucose-1-Phosphate Thymidylyltransferase, EC 2.7.7.24
   dTTP + D-Glucose 1-phosphate + H+ → dTDP-glucose(2-) + Diphosphate  (cytosol)
   Genes: WP_016155112.1 or CFB_RS23815

5. DTDPglucose 4, 6-Dehydratase, EC 4.2.1.46
   dTDP-glucose(2-) → dTDP-4-dehydro-6-deoxy-alpha-D-glucose(2-) + H2O  (cytosol)
   Genes: CFB_RS23820 or WP_019078445.1

6. ADP:D-ribose-5-phosphate adenylyltransferase
   ADP + H+ + alpha-D-Ribose 5-phosphate ⇌ ADPribose + phosphate  (cytosol)
   Genes: CFB_RS00225 or WP_019076077.1

7. ADP-D-ribosyl-[dinitrogen reductase] ADP-ribosylhydrolase
   ADP-D-ribosyl-[dinitrogen reductase] + H2O ⇌ ADPribose + [Dinitrogen reductase]  (cytosol)
   Genes: WP_019077714.1

8. ATP:D-ribose-5-phosphate 1-phosphotransferase
   ATP + alpha-D-Ribose 5-phosphate ⇌ ADP + H+ + D-Ribose 1,5-bisphosphate  (cytosol)
   Genes: CFB_RS08125 or WP_019076935.1